One subsystem of 1735.0 (lanl/friendlyNets), a genome-scale metabolic model of Holdemanella biformis: 13 reactions and 22 genes.
The model file names no subsystems; reactions are grouped by the subsystem or pathway that their identifiers have in BiGG, VMH, KEGG or MetaCyc, so a group may be only a fragment of its pathway.

1. Carbon-dioxide:ammonia ligase (ADP-forming,carbamate-phosphorylating), EC 6.3.4.16, 6.3.4.16-
   H2O + 2 ATP + CO2 + NH3 -> Carbamoylphosphate + 2 ADP + Phosphate + 3 H+  (cytosol)
   Genes: WP_118357788.1

2. L-Aspartic acid:oxygen oxidoreductase (deaminating), EC 1.4.3.16, 1.4.3.2
   O2 + H2O + L-Aspartate -> NH3 + H2O2 + Oxaloacetate  (cytosol)
   Genes: WP_270464147.1

3. L-Aspartate:2-oxoglutarate aminotransferase, EC 2.6.1.1
   2-Oxoglutarate + L-Aspartate <-> L-Glutamate + Oxaloacetate  (cytosol)
   Genes: WP_118325522.1 or WP_270464508.1 or WP_270464122.1 or WP_182374033.1 or WP_118318689.1 or WP_270464508.1

4. L-glutamine:D-fructose-6-phosphate isomerase (deaminating), EC 2.6.1.16
   L-Glutamine + D-fructose-6-phosphate <-> L-Glutamate + D-Glucosamine phosphate  (cytosol)
   Genes: WP_270464861.1

5. L-Glutamate:ammonia ligase (ADP-forming), EC 6.3.1.2
   ATP + NH3 + L-Glutamate -> ADP + Phosphate + L-Glutamine + H+  (cytosol)
   Genes: WP_270463299.1 or WP_118357789.1 or WP_270463300.1

6. L-aspartate:L-glutamine amido-ligase (AMP-forming), EC 6.3.5.4
   L-Glutamine + H2O + ATP + L-Aspartate -> L-Asparagine + PPi + AMP + L-Glutamate + 2 H+  (cytosol)
   Genes: WP_270463297.1

7. L-Glutamate:NADP+ oxidoreductase (deaminating), EC 1.4.1.3, 1.4.1.4
   H2O + NADP + L-Glutamate <-> NADPH + NH3 + 2-Oxoglutarate + H+  (cytosol)
   Genes: WP_118319826.1 or WP_270463294.1 or WP_270463296.1 or WP_270464153.1 or WP_003866282.1

8. L-Glutamate:NADP+ oxidoreductase (transaminating), EC 1.4.1.13
   NADP + 2 L-Glutamate <-> NADPH + 2-Oxoglutarate + L-Glutamine + H+  (cytosol)
   Genes: WP_270463294.1 and (WP_270463296.1 or WP_270464153.1 or WP_003866282.1)

9. L-Glutamine amidohydrolase, EC 3.5.1.2, 3.5.1.38, 6.3.5.4
   H2O + L-Glutamine -> NH3 + L-Glutamate  (cytosol)
   Genes: WP_270464800.1 or WP_040466521.1 or WP_270464760.1

10. L-Asparagine amidohydrolase, EC 3.5.1.1, 3.5.1.38
   H2O + L-Asparagine -> NH3 + L-Aspartate  (cytosol)
   Genes: WP_118010850.1

11. L-Aspartate:ammonia ligase (AMP-forming), EC 6.3.1.1, 6.3.5.4
   ATP + NH3 + L-Aspartate -> PPi + AMP + 2 H+ + L-Asparagine  (cytosol)
   Genes: WP_003864752.1

12. L-Citrulline:L-aspartate ligase (AMP-forming), EC 6.3.4.5
   ATP + L-Aspartate + Citrulline -> PPi + AMP + 2 H+ + L-Argininosuccinate  (cytosol)

13. 2-(Nomega-L-arginino)succinate arginine-lyase (fumarate-forming), EC 4.3.2.1
   L-Argininosuccinate -> L-Arginine + Fumarate  (cytosol)

Genes: WP_270464147.1, WP_270463297.1, WP_003864752.1, WP_270464861.1, WP_270463299.1, WP_118357789.1, WP_270463300.1, WP_118357788.1, WP_270464800.1, WP_040466521.1, WP_270464760.1, WP_118319826.1, WP_270463294.1, WP_270463296.1, WP_270464153.1, WP_003866282.1, WP_118325522.1, WP_270464508.1, WP_270464122.1, WP_182374033.1, WP_118318689.1, WP_118010850.1

Subsystem: Alanine, aspartate and glutamate metabolism